1496.5909.PATRIC.KEGGprot.bhi (csbl/cdifficile_diet_interactions): Benzoate degradation
Organism: an organism or community that the file does not name
4 reactions and 8 genes.
The model file names no subsystems; reactions are grouped by the subsystem or pathway that their identifiers have in BiGG, VMH, KEGG or MetaCyc, so a group may be only a fragment of its pathway.
Identifiers like pnp:IJ22_48610 are KEGG genes, often of other species, which seem to stand in for this genome's matching genes.

reaction | equation | compartment | EC | gene rule | PMID
2-Hydroxymuconate-Semialdehyde Formylhydrolase | 2-Hydroxymuconic semialdehyde + H2O → Formate + H+ + Oxopent-4-enoate | cytosol | 3.7.1.9 | pnp:IJ22_48610 | -
4-Carboxymuconolactone carboxy-lyase | 4-Carboxymuconolactone + H+ → 3-oxoadipate-enol-lactone + CO2 | cytosol | 4.1.1.44 | rsc:RCFBP_11121 or mhu:Mhun_2735 | -
4-Carboxymethylbut-3-en-4-olide enol-lactonohydrolase | 3-oxoadipate-enol-lactone + H2O ⇌ 3-Oxoadipate + H+ | cytosol | 3.1.1.24 | mett:CIT01_04380 or prt:AUC31_05655 or play:DNR44_016215 or bcl:ABC1120 | -
2,5-Dihydro-5-oxofuran-2-acetate lyase (decyclizing) | cis,cis-Muconate + H+ ⇌ (+)-Muconolactone | cytosol | 5.5.1.1 | pdx:Psed_0821 | -

Genes: pnp:IJ22_48610, rsc:RCFBP_11121, mhu:Mhun_2735, mett:CIT01_04380, prt:AUC31_05655, play:DNR44_016215, bcl:ABC1120, pdx:Psed_0821